One subsystem of FNED7-bin-2 (celawson87/reverseEcology), a genome-scale metabolic model of an organism or community that the file does not name: 14 reactions and 17 genes.
The model file names no subsystems; reactions are grouped by the subsystem or pathway that their identifiers have in BiGG, VMH, KEGG or MetaCyc, so a group may be only a fragment of its pathway.

1. 5-Amino-2-oxopentanoate:2-oxoglutarate aminotransferase, EC 2.6.1.9
   2-Oxoglutarate + L-histidinol-phosphate ⇌ L-Glutamate + imidazole acetol-phosphate  (cytosol)
   Genes: FNED7-bin-2_CDS_2874

2. N-Formimino-L-glutamate formiminohydrolase, EC 3.5.3.8
   L-Glutamate + Formamide → H2O + N-Formimino-L-glutamate  (cytosol)
   Genes: FNED7-bin-2_CDS_2141

3. 5-Formiminotetrahydrofolate:L-glutamate N-formiminotransferase, EC 2.1.2.5
   L-Glutamate + 5-Formiminotetrahydrofolate ⇌ Tetrahydrofolate + N-Formimino-L-glutamate  (cytosol)
   Genes: FNED7-bin-2_CDS_2612

4. 1 5 phospho D ribosyl ATP diphosphate phospho alpha D ribosyl transferase, EC 2.4.2.17
   ATP + PRPP → PPi + H+ + Phosphoribosyl-ATP  (cytosol)
   Genes: FNED7-bin-2_CDS_2608

5. Phosphoribosyl-ATP pyrophosphohydrolase, EC 3.6.1.31
   H2O + Phosphoribosyl-ATP → PPi + 2 H+ + Phosphoribosyl-AMP  (cytosol)
   Genes: FNED7-bin-2_CDS_2879 and FNED7-bin-2_CDS_2609

6. 1-(5-phospho-D-ribosyl)-AMP 1,6-hydrolase, EC 3.5.4.19
   H2O + Phosphoribosyl-AMP ⇌ phosphoribosylformiminoaicar-phosphate  (cytosol)
   Genes: FNED7-bin-2_CDS_2609 and FNED7-bin-2_CDS_2879

7. N 5 Phospho D ribosylformimino 5 amino 1 5 phospho D ribosyl 4 imidazolecarboxamide ketol isomerase, EC 5.3.1.16
   H+ + phosphoribosylformiminoaicar-phosphate ⇌ phosphoribulosylformimino-AICAR-phosphate  (cytosol)
   Genes: FNED7-bin-2_CDS_2877

8. Imidazole-glycerol-3-phosphate synthase, EC 2.4.2.-, 4.1.3.-, 4.3.2.10
   L-Glutamine + phosphoribulosylformimino-AICAR-phosphate → L-Glutamate + 2 H+ + D-erythro-imidazol-glycerol-phosphate + AICAR  (cytosol)
   Genes: FNED7-bin-2_CDS_2876 and FNED7-bin-2_CDS_2878

9. D-erythro-1-(Imidazol-4-yl)glycerol 3-phosphate hydro-lyase, EC 4.2.1.19
   D-erythro-imidazol-glycerol-phosphate → H2O + imidazole acetol-phosphate  (cytosol)
   Genes: FNED7-bin-2_CDS_2875

10. L-Histidinol-phosphate phosphohydrolase, EC 3.1.3.15
   H2O + L-histidinol-phosphate → Phosphate + L-Histidinol  (cytosol)
   Genes: FNED7-bin-2_CDS_1718

11. L-Histidinol:NAD+ oxidoreductase, EC 1.1.1.23
   NAD + L-Histidinol ⇌ NADH + H+ + L-Histidinal  (cytosol)
   Genes: FNED7-bin-2_CDS_2873 or FNED7-bin-2_CDS_2873

12. L-Histidinal:NAD+ oxidoreductase, EC 1.1.1.23
   H2O + NAD + L-Histidinal → NADH + 2 H+ + L-Histidine  (cytosol)
   Genes: FNED7-bin-2_CDS_2873 or FNED7-bin-2_CDS_2873

13. L histidine carboxy lyase histamine forming, EC 4.1.1.22, 4.1.1.28
   H+ + L-Histidine ⇌ CO2 + Histamine  (cytosol)
   Genes: FNED7-bin-2_CDS_1779

14. Imidazole acetaldehyde:NAD+ oxidoreductase, EC 1.2.1.3
   H2O + NAD + Imidazole acetaldehyde → NADH + 2 H+ + 4-Imidazoleacetate  (cytosol)
   Genes: FNED7-bin-2_CDS_2124 or FNED7-bin-2_CDS_2125 or FNED7-bin-2_CDS_2548 or FNED7-bin-2_CDS_2947

Genes: FNED7-bin-2_CDS_2874, FNED7-bin-2_CDS_2608, FNED7-bin-2_CDS_1718, FNED7-bin-2_CDS_2873, FNED7-bin-2_CDS_2609, FNED7-bin-2_CDS_2879, FNED7-bin-2_CDS_2877, FNED7-bin-2_CDS_2876, FNED7-bin-2_CDS_2878, FNED7-bin-2_CDS_2124, FNED7-bin-2_CDS_2125, FNED7-bin-2_CDS_2548, FNED7-bin-2_CDS_2947, FNED7-bin-2_CDS_2141, FNED7-bin-2_CDS_1779, FNED7-bin-2_CDS_2875, FNED7-bin-2_CDS_2612

Subsystem: Histidine metabolism